One subsystem of Nmeningitidis (ParkinsonLab/Architect), a genome-scale metabolic model of an organism or community that the file does not name: 13 reactions and 13 genes.

1. acetyl-CoA:oxaloacetate C-acetyltransferase (thioester-hydrolysing), EC 2.3.3.16
   Citrate; Citric acid; 2-Hydroxy-1,2,3-propanetricarboxylic acid; 2-Hydroxytricarballylic acid + CoA; Coenzyme A; CoA-SH <-> Acetyl-CoA; Acetyl coenzyme A + H2O; Water + Oxaloacetate; Oxalacetic acid; Oxaloacetic acid; 2-Oxobutanedioic acid; 2-Oxosuccinic acid; keto-Oxaloacetate  (cytosol)
   Genes: AAF40869_pep_chromosome_ASM880v1_Chromosome_441384_442538_1_gene_NMB0431_transcript_AAF40869_gene_biotype_protein_coding_transcript_biotype_protein_coding_gene_symbol_pprC_description_methylcitrate_synthase_citrate_synthase_2 or AAF41360_pep_chromosome_ASM880v1_Chromosome_966177_967460_1_gene_NMB0954_transcript_AAF41360_gene_biotype_protein_coding_transcript_biotype_protein_coding_gene_symbol_gltA_description_citrate_synthase

2. hydrogen-peroxide:hydrogen-peroxide oxidoreductase, EC 1.11.1.6
   2 Hydrogen peroxide; H2O2; Oxydol <-> Oxygen; O2 + 2 H2O; Water  (cytosol)
   Genes: AAF40672_pep_chromosome_ASM880v1_Chromosome_221438_222952__1_gene_NMB0216_transcript_AAF40672_gene_biotype_protein_coding_transcript_biotype_protein_coding_gene_symbol_kat_description_catalase

3. 5,10-Methylenetetrahydrofolate:glycine hydroxymethyltransferase, EC 2.1.2.1
   5,10-Methylenetetrahydrofolate; (6R)-5,10-Methylenetetrahydrofolate; 5,10-Methylene-THF + Glycine; Aminoacetic acid; Gly + H2O; Water <-> Tetrahydrofolate; 5,6,7,8-Tetrahydrofolate; Tetrahydrofolic acid; THF; (6S)-Tetrahydrofolate; (6S)-Tetrahydrofolic acid; (6S)-THFA + L-Serine; L-2-Amino-3-hydroxypropionic acid; L-3-Hydroxy-alanine; Serine  (cytosol)
   Genes: AAF41452_pep_chromosome_ASM880v1_Chromosome_1074262_1075512__1_gene_NMB1055_transcript_AAF41452_gene_biotype_protein_coding_transcript_biotype_protein_coding_gene_symbol_glyA_description_serine_hydroxymethyltransferase

4. glycine:NAD+ 2-oxidoreductase (tetrahydrofolate-methylene-adding); glycine cleavage system, EC 1.8.1.4, 2.1.2.10
   Glycine; Aminoacetic acid; Gly + Tetrahydrofolate; 5,6,7,8-Tetrahydrofolate; Tetrahydrofolic acid; THF; (6S)-Tetrahydrofolate; (6S)-Tetrahydrofolic acid; (6S)-THFA + NAD+; NAD; Nicotinamide adenine dinucleotide; DPN; Diphosphopyridine nucleotide; Nadide; beta-NAD+ <-> 5,10-Methylenetetrahydrofolate; (6R)-5,10-Methylenetetrahydrofolate; 5,10-Methylene-THF + Ammonia; NH3 + CO2; Carbon dioxide + NADH; DPNH; Reduced nicotinamide adenine dinucleotide + H+; Hydron  (cytosol)
   Genes: AAF41002_pep_chromosome_ASM880v1_Chromosome_602079_603179_1_gene_NMB0574_transcript_AAF41002_gene_biotype_protein_coding_transcript_biotype_protein_coding_gene_symbol_gcvT_description_glycine_cleavage_system_T_protein or AAF41363_pep_chromosome_ASM880v1_Chromosome_972139_973572_1_gene_NMB0957_transcript_AAF41363_gene_biotype_protein_coding_transcript_biotype_protein_coding_gene_symbol_lpdA1_description_2_oxoglutarate_dehydrogenase__E3_component__lipoamide_dehydrogenase or AAF41719_pep_chromosome_ASM880v1_Chromosome_1364173_1365957_1_gene_NMB1344_transcript_AAF41719_gene_biotype_protein_coding_transcript_biotype_protein_coding_gene_symbol_lpdA2_description_pyruvate_dehydrogenase__E3_component__lipoamide_dehydrogenase

5. glycolaldehyde:NAD+ oxidoreductase, EC 1.2.1.21
   Glycolaldehyde; Hydroxyacetaldehyde + NAD+; NAD; Nicotinamide adenine dinucleotide; DPN; Diphosphopyridine nucleotide; Nadide; beta-NAD+ + H2O; Water <-> Glycolate; Glycolic acid; Hydroxyacetic acid + NADH; DPNH; Reduced nicotinamide adenine dinucleotide + H+; Hydron  (cytosol)
   Genes: AAF42297_pep_chromosome_ASM880v1_Chromosome_2058977_2060419_1_gene_NMB1968_transcript_AAF42297_gene_biotype_protein_coding_transcript_biotype_protein_coding_gene_symbol_aldA_description_aldehyde_dehydrogenase_A

6. glycolate:oxygen 2-oxidoreductase, EC 1.1.3.15
   Glycolate; Glycolic acid; Hydroxyacetic acid + Oxygen; O2 <-> Glyoxylate; Glyoxalate; Glyoxylic acid + Hydrogen peroxide; H2O2; Oxydol  (cytosol)
   Genes: AAF62327_pep_chromosome_ASM880v1_Chromosome_1404902_1406074__1_gene_NMB1377_transcript_AAF62327_gene_biotype_protein_coding_transcript_biotype_protein_coding_gene_symbol_lldD_description_L_lactate_dehydrogenase

7. 4-hydroxy-2-oxoglutarate glyoxylate-lyase (pyruvate-forming), EC 4.1.3.16
   4-Hydroxy-2-oxoglutarate; 4-Hydroxy-2-oxoglutaric acid <-> Pyruvate; Pyruvic acid; 2-Oxopropanoate; 2-Oxopropanoic acid; Pyroracemic acid + Glyoxylate; Glyoxalate; Glyoxylic acid  (cytosol)
   Genes: AAF41758_pep_chromosome_ASM880v1_Chromosome_1423528_1424166_1_gene_NMB1394_transcript_AAF41758_gene_biotype_protein_coding_transcript_biotype_protein_coding_gene_symbol_eda_description_4_hydroxy_2_oxoglutarate_aldolase_2_dehydro_3_deoxyphosphogluconate_aldolase

8. rxn01012
   Hydroxypyruvate; Hydroxypyruvic acid; 3-Hydroxypyruvate; 3-Hydroxypyruvic acid + CO2; Carbon dioxide <-> Dihydroxyfumarate; Dihydroxyfumaric acid  (cytosol)

9. rxn02243
   Dihydroxyfumarate; Dihydroxyfumaric acid <-> 2-Hydroxy-3-oxosuccinate; Oxaloglycolate  (cytosol)

10. L-Glutamate:ammonia ligase (ADP-forming), EC 6.3.1.2
   ATP; Adenosine 5'-triphosphate + L-Glutamate; L-Glutamic acid; L-Glutaminic acid; Glutamate + Ammonia; NH3 -> ADP; Adenosine 5'-diphosphate + Orthophosphate; Phosphate; Phosphoric acid; Orthophosphoric acid + L-Glutamine; L-2-Aminoglutaramic acid  (cytosol)
   Genes: AAF40802_pep_chromosome_ASM880v1_Chromosome_365978_367396_1_gene_NMB0359_transcript_AAF40802_gene_biotype_protein_coding_transcript_biotype_protein_coding_gene_symbol_glnA_description_glutamate__ammonia_ligase

11. citrate hydro-lyase (cis-aconitate-forming), EC 4.2.1.3
   Citrate; Citric acid; 2-Hydroxy-1,2,3-propanetricarboxylic acid; 2-Hydroxytricarballylic acid <-> cis-Aconitate; cis-Aconitic acid + H2O; Water  (cytosol)
   Genes: AAF41925_pep_chromosome_ASM880v1_Chromosome_1631974_1634559_1_gene_NMB1572_transcript_AAF41925_gene_biotype_protein_coding_transcript_biotype_protein_coding_gene_symbol_acnB_description_aconitate_hydratase_2

12. isocitrate hydro-lyase (cis-aconitate-forming), EC 4.2.1.3
   Isocitrate; Isocitric acid; 1-Hydroxytricarballylic acid; 1-Hydroxypropane-1,2,3-tricarboxylic acid <-> cis-Aconitate; cis-Aconitic acid + H2O; Water  (cytosol)
   Genes: AAF41925_pep_chromosome_ASM880v1_Chromosome_1631974_1634559_1_gene_NMB1572_transcript_AAF41925_gene_biotype_protein_coding_transcript_biotype_protein_coding_gene_symbol_acnB_description_aconitate_hydratase_2

13. ATP:(R)-glycerate 3-phosphotransferase, EC 2.7.1.31
   ATP; Adenosine 5'-triphosphate + D-Glycerate; Glycerate; (R)-Glycerate; Glyceric acid -> ADP; Adenosine 5'-diphosphate + 3-Phospho-D-glycerate; D-Glycerate 3-phosphate; 3-Phospho-(R)-glycerate; 3-Phosphoglycerate  (cytosol)
   Genes: AAF41645_pep_chromosome_ASM880v1_Chromosome_1277271_1278386__1_gene_NMB1268_transcript_AAF41645_gene_biotype_protein_coding_transcript_biotype_protein_coding_description_conserved_hypothetical_protein

Subsystem: Glyoxylate and dicarboxylate metabolism